One subsystem of RBA model of The Consensus Genome-Scale Metabolic Model of Yeast (SchubertP/DeleteriousGenes), a genome-scale metabolic model of Saccharomyces cerevisiae S288C: 28 reactions and 21 genes.

- H+ + NADPH + 5-dehydro-D-gluconate → NADP(+) + D-gluconate in the cytoplasm. D-Gluconate:NADP+ 5-oxidoreductase (EC 1.1.1.-, 1.1.1.69), no gene assigned.
- ATP + D-gluconate + rev efficiency GNK_enzyme ⇌ 6-phospho-D-gluconate + ADP + H+ + fwd efficiency GNK_enzyme in the cytoplasm. ATP:D-Gluconate 6-phosphotransferase (EC 2.7.1.12), encoded by YDR248C.
- 6-phospho-D-gluconate + H2O → phosphate + D-gluconate in the cytoplasm. 6-phosphogluconate phosphatase (EC 3.1.3.-, 3.1.3.2, 3.1.3.29), no gene assigned.
- 6-phospho-D-gluconate + NADP(+) → CO2 + D-ribulose 5-phosphate + NADPH + fwd efficiency GND_iso1_enzyme in the cytoplasm. phosphogluconate dehydrogenase (iso1) (EC 1.1.1.44), encoded by GND2. PMID 24626.
- D-ribulose 5-phosphate + rev efficiency RPE_enzyme ⇌ D-xylulose 5-phosphate + fwd efficiency RPE_enzyme in the cytoplasm. ribulose 5-phosphate 3-epimerase (EC 5.1.3.1), encoded by RPE1. PMID 9032985.
- D-xylulose 5-phosphate + ribose-5-phosphate + rev efficiency TKT1_iso1_enzyme ⇌ glyceraldehyde 3-phosphate + sedoheptulose 7-phosphate + fwd efficiency TKT1_iso1_enzyme in the cytoplasm. transketolase 1 (iso1) (EC 2.2.1.1), encoded by TKL2. PMID 8268320.
- glyceraldehyde 3-phosphate + sedoheptulose 7-phosphate + rev efficiency TALA_iso1_enzyme ⇌ D-erythrose 4-phosphate + D-fructose 6-phosphate + fwd efficiency TALA_iso1_enzyme in the cytoplasm. transaldolase (iso1) (EC 2.2.1.2), encoded by NQM1. PMID 8300619.
- glyceraldehyde 3-phosphate + sedoheptulose 7-phosphate + rev efficiency TALA_iso2_enzyme ⇌ D-erythrose 4-phosphate + D-fructose 6-phosphate + fwd efficiency TALA_iso2_enzyme in the cytoplasm. transaldolase (iso2) (EC 2.2.1.2), encoded by TAL1. PMID 8300619.
- D-erythrose 4-phosphate + D-xylulose 5-phosphate + rev efficiency TKT2_iso1_enzyme ⇌ D-fructose 6-phosphate + glyceraldehyde 3-phosphate + fwd efficiency TKT2_iso1_enzyme in the cytoplasm. transketolase 2 (iso1) (EC 2.2.1.1), encoded by TKL2.
- D-erythrose 4-phosphate + D-xylulose 5-phosphate + rev efficiency TKT2_iso2_enzyme ⇌ D-fructose 6-phosphate + glyceraldehyde 3-phosphate + fwd efficiency TKT2_iso2_enzyme in the cytoplasm. transketolase 2 (iso2) (EC 2.2.1.1), encoded by TKL1.
- D-xylulose 5-phosphate + ribose-5-phosphate + rev efficiency TKT1_iso2_enzyme ⇌ glyceraldehyde 3-phosphate + sedoheptulose 7-phosphate + fwd efficiency TKT1_iso2_enzyme in the cytoplasm. transketolase 1 (iso2) (EC 2.2.1.1), encoded by TKL1. PMID 8268320.
- D-ribulose 5-phosphate + rev efficiency RPI_enzyme ⇌ ribose-5-phosphate + fwd efficiency RPI_enzyme in the cytoplasm. ribose-5-phosphate isomerase (EC 5.3.1.6), encoded by RKI1. PMID 9763699.
- alpha-D-ribose 1-phosphate(2-) + rev efficiency PPM_iso1_enzyme ⇌ ribose-5-phosphate + fwd efficiency PPM_iso1_enzyme in the cytoplasm. phosphopentomutase (iso1) (EC 5.4.2.2, 5.4.2.7), encoded by PGM1.
- alpha-D-ribose 1-phosphate(2-) + rev efficiency PPM_iso2_enzyme ⇌ ribose-5-phosphate + fwd efficiency PPM_iso2_enzyme in the cytoplasm. phosphopentomutase (iso2) (EC 5.4.2.2, 5.4.2.7), encoded by PGM2.
- alpha-D-ribose 1-phosphate(2-) + rev efficiency PPM_iso3_enzyme ⇌ ribose-5-phosphate + fwd efficiency PPM_iso3_enzyme in the cytoplasm. phosphopentomutase (iso3) (EC 5.4.2.2, 5.4.2.7), encoded by PRM15.
- ATP + ribose-5-phosphate → AMP + H+ + PRPP + fwd efficiency PRPPS_iso1_enzyme in the cytoplasm. phosphoribosylpyrophosphate synthetase (iso1) (EC 2.7.6.1), encoded by PRS4 and PRS1. PMID 10212224.
- ATP + ribose-5-phosphate → AMP + H+ + PRPP + fwd efficiency PRPPS_iso2_enzyme in the cytoplasm. phosphoribosylpyrophosphate synthetase (iso2) (EC 2.7.6.1), encoded by PRS4 and PRS5. PMID 10212224.
- ATP + ribose-5-phosphate → AMP + H+ + PRPP + fwd efficiency PRPPS_iso3_enzyme in the cytoplasm. phosphoribosylpyrophosphate synthetase (iso3) (EC 2.7.6.1), encoded by PRS2 and PRS1. PMID 10212224.
- ATP + ribose-5-phosphate → AMP + H+ + PRPP + fwd efficiency PRPPS_iso4_enzyme in the cytoplasm. phosphoribosylpyrophosphate synthetase (iso4) (EC 2.7.6.1), encoded by PRS2 and PRS5. PMID 10212224.
- ATP + ribose-5-phosphate → AMP + H+ + PRPP + fwd efficiency PRPPS_iso5_enzyme in the cytoplasm. phosphoribosylpyrophosphate synthetase (iso5) (EC 2.7.6.1), encoded by PRS3 and PRS1. PMID 10212224.
- 6-phospho-D-gluconate + NADP(+) → CO2 + D-ribulose 5-phosphate + NADPH + fwd efficiency GND_iso2_enzyme in the cytoplasm. phosphogluconate dehydrogenase (iso2) (EC 1.1.1.44), encoded by GND1. PMID 24626.
- D-glucose 6-phosphate + NADP(+) → 6-O-phosphono-D-glucono-1,5-lactone + H+ + NADPH + fwd efficiency G6PDH2r_enzyme in the cytoplasm. glucose 6-phosphate dehydrogenase (EC 1.1.1.49), encoded by ZWF1. PMID 2269430.
- 6-O-phosphono-D-glucono-1,5-lactone + H2O → 6-phospho-D-gluconate + H+ + fwd efficiency PGL_iso1_enzyme in the cytoplasm. 6-phosphogluconolactonase (iso1) (EC 3.1.1.31), encoded by SOL4. PMID 14454532.
- 6-O-phosphono-D-glucono-1,5-lactone + H2O → 6-phospho-D-gluconate + H+ + fwd efficiency PGL_iso2_enzyme in the cytoplasm. 6-phosphogluconolactonase (iso2) (EC 3.1.1.31), encoded by SOL3. PMID 14454532.
- 2-deoxy-D-ribose + ATP → 2-deoxy-D-ribose 5-phosphate + ADP + H+ + fwd efficiency DRBK_enzyme in the cytoplasm. deoxyribokinase (EC 2.7.1.15), encoded by RBK1.
- ATP + D-ribose → ADP + H+ + ribose-5-phosphate + fwd efficiency RBK_enzyme in the cytoplasm. ribokinase (EC 2.7.1.15), encoded by RBK1. PMID 1964349.
- D-glucose 6-phosphate + rev efficiency PGMT_iso1_enzyme ⇌ D-glucose 1-phosphate + fwd efficiency PGMT_iso1_enzyme in the cytoplasm. phosphoglucomutase (iso1) (EC 5.4.2.2), encoded by PGM1. PMID 18042468, 8119301.
- D-glucose 6-phosphate + rev efficiency PGMT_iso2_enzyme ⇌ D-glucose 1-phosphate + fwd efficiency PGMT_iso2_enzyme in the cytoplasm. phosphoglucomutase (iso2) (EC 5.4.2.2), encoded by PGM2. PMID 18042468, 8119301.

Genes: RBK1, ZWF1, YDR248C, RPE1, RKI1, GND2, GND1, SOL4, SOL3, PGM1, PGM2, PRM15, PRS4, PRS1, PRS5, PRS2, PRS3, NQM1, TAL1, TKL2, TKL1

Subsystem: Pentose phosphate pathway